Biosynthesis of nucleotide sugars - Pseudorhizobium banfieldiae
KEGG pathway rht01250
Organism: Pseudorhizobium banfieldiae (Prokaryotes > Bacteria > Alphaproteobacteria > Pseudorhizobium)
Projected from a reference pathway through KEGG orthologs, so not all of it need apply to this organism.
Class: Pathway map

UDP-MurNAc biosynthesis, Fru-6P => UDP-MurNAc (module M00995, complete in this genome)
(1) D-Fructose 6-phosphate => D-Glucosamine 6-phosphate. L-Glutamine + D-Fructose 6-phosphate <=> L-Glutamate + D-Glucosamine 6-phosphate (R00768, EC 2.6.1.16). Catalysed by glutamine---fructose-6-phosphate transaminase (isomerizing): glmS (NT26_1819), NT26_4003.
(2) D-Glucosamine 6-phosphate => alpha-D-Glucosamine 1-phosphate. alpha-D-Glucosamine 1-phosphate <=> D-Glucosamine 6-phosphate (R02060, EC 5.4.2.10). Catalysed by phosphoglucosamine mutase: glmM (NT26_2651).
(3) alpha-D-Glucosamine 1-phosphate => N-Acetyl-alpha-D-glucosamine 1-phosphate. Acetyl-CoA + alpha-D-Glucosamine 1-phosphate <=> CoA + N-Acetyl-alpha-D-glucosamine 1-phosphate (R05332, EC 2.3.1.157). Catalysed by bifunctional UDP-N-acetylglucosamine pyrophosphorylase / glucosamine-1-phosphate N-acetyltransferase: glmU (NT26_1820).
(4) N-Acetyl-alpha-D-glucosamine 1-phosphate => UDP-N-acetyl-alpha-D-glucosamine. UTP + N-Acetyl-alpha-D-glucosamine 1-phosphate <=> Diphosphate + UDP-N-acetyl-alpha-D-glucosamine (R00416, EC 2.7.7.23). Catalysed by bifunctional UDP-N-acetylglucosamine pyrophosphorylase / glucosamine-1-phosphate N-acetyltransferase: glmU.
(5) UDP-N-acetyl-alpha-D-glucosamine => UDP-N-acetyl-3-(1-carboxyvinyl)-D-glucosamine. Phosphoenolpyruvate + UDP-N-acetyl-alpha-D-glucosamine <=> UDP-N-acetyl-3-(1-carboxyvinyl)-D-glucosamine + Orthophosphate (R00660, EC 2.5.1.7). Catalysed by UDP-N-acetylglucosamine 1-carboxyvinyltransferase: murA (NT26_0184).
(6) UDP-N-acetyl-3-(1-carboxyvinyl)-D-glucosamine => UDP-N-acetylmuramate. UDP-N-acetylmuramate + NAD+ <=> UDP-N-acetyl-3-(1-carboxyvinyl)-D-glucosamine + NADH + H+ (R03191, EC 1.3.1.98). Catalysed by UDP-N-acetylmuramate dehydrogenase: murB (NT26_2145). Alternatively: UDP-N-acetylmuramate + NADP+ <=> UDP-N-acetyl-3-(1-carboxyvinyl)-D-glucosamine + NADPH + H+ (R03192, EC 1.3.1.98). Catalysed by UDP-N-acetylmuramate dehydrogenase: murB.

dTDP-L-Rha biosynthesis, Glc-1P => dTDP-L-Rha (module M00793, complete in this genome)
(1) D-Glucose 1-phosphate => dTDP-glucose. dTTP + D-Glucose 1-phosphate <=> Diphosphate + dTDP-glucose (R02328, EC 2.7.7.24). Catalysed by glucose-1-phosphate thymidylyltransferase: rmlA (NT26_3324).
(2) dTDP-glucose => dTDP-4-oxo-6-deoxy-D-glucose. dTDP-glucose <=> dTDP-4-oxo-6-deoxy-D-glucose + H2O (R06513, EC 4.2.1.46). Catalysed by dTDP-glucose 4,6-dehydratase: rfbB (NT26_3322).
(3) dTDP-4-oxo-6-deoxy-D-glucose <=> dTDP-4-dehydro-beta-L-rhamnose (R06514, EC 5.1.3.13). Catalysed by dTDP-4-dehydrorhamnose 3,5-epimerase: NT26_3321.
(4) dTDP-4-dehydro-beta-L-rhamnose => dTDP-L-rhamnose. dTDP-L-rhamnose + NADP+ <=> dTDP-4-dehydro-beta-L-rhamnose + NADPH + H+ (R02777, EC 1.1.1.133). Catalysed by dTDP-4-dehydrorhamnose reductase: NT26_3323.

UDP-L-FucNAc biosynthesis, UDP-GlcNAc => UDP-L-FucNAc (module M00923, complete in this genome)
(1) UDP-N-acetyl-alpha-D-glucosamine => UDP-2-acetamido-2,6-dideoxy-beta-L-arabino-hexos-4-ulose. UDP-N-acetyl-alpha-D-glucosamine <=> UDP-2-acetamido-2,6-dideoxy-beta-L-arabino-hexos-4-ulose + H2O (R09697, EC 4.2.1.115). Catalysed by UDP-N-acetylglucosamine 4,6-dehydratase: capD (NT26_3157).
(2) UDP-2-acetamido-2,6-dideoxy-beta-L-arabino-hexos-4-ulose <=> UDP-2-acetamido-2,6-dideoxy-beta-L-lyxo-4-hexulose (R12553, EC 1.1.1.367). Catalysed by UDP-2-acetamido-2,6-beta-L-arabino-hexul-4-ose reductase: NT26_3156.
(3) UDP-2-acetamido-2,6-dideoxy-beta-L-lyxo-4-hexulose => UDP-2-acetamido-2,6-dideoxy-beta-L-talose. UDP-2-acetamido-2,6-dideoxy-beta-L-lyxo-4-hexulose + NADPH + H+ <=> UDP-2-acetamido-2,6-dideoxy-beta-L-talose + NADP+ (R12552, EC 1.1.1.367). Catalysed by UDP-2-acetamido-2,6-beta-L-arabino-hexul-4-ose reductase: NT26_3156.
(4) UDP-2-acetamido-2,6-dideoxy-beta-L-talose <=> UDP-N-acetyl-beta-L-fucosamine (R10676, EC 5.1.3.28). Catalysed by UDP-N-acetyl-L-fucosamine synthase: capG (NT26_3155).

UDP-Glc biosynthesis, Glc => UDP-Glc (module M00549, complete in this genome)
(1) alpha-D-Glucose => alpha-D-Glucose 6-phosphate. ATP + alpha-D-Glucose <=> ADP + alpha-D-Glucose 6-phosphate (R01786, EC 2.7.1.2). Catalysed by glucokinase: glk (NT26_4084).
(2) alpha-D-Glucose 6-phosphate => D-Glucose 1-phosphate. D-Glucose 1-phosphate <=> alpha-D-Glucose 6-phosphate (R00959, EC 5.4.2.2). Catalysed by phosphoglucomutase: pgm (NT26_2754).
(3) D-Glucose 1-phosphate => UDP-glucose. UTP + D-Glucose 1-phosphate <=> Diphosphate + UDP-glucose (R00289, EC 2.7.7.9). Catalysed by UTP--glucose-1-phosphate uridylyltransferase: galU (NT26_2733).

CMP-KDO biosynthesis, ribulose-5P => CMP-KDO (module M00063, partly present)
(1) D-Ribulose 5-phosphate => D-Arabinose 5-phosphate. D-Arabinose 5-phosphate <=> D-Ribulose 5-phosphate (R01530, EC 5.3.1.13). Catalysed by arabinose-5-phosphate isomerase: kpsF (NT26_2731).
(2) D-Arabinose 5-phosphate => 3-Deoxy-D-manno-octulosonate 8-phosphate. 3-Deoxy-D-manno-octulosonate 8-phosphate + Orthophosphate <=> Phosphoenolpyruvate + D-Arabinose 5-phosphate + H2O (R03254, EC 2.5.1.55). Catalysed by 2-dehydro-3-deoxyphosphooctonate aldolase (KDO 8-P synthase): kdsA (NT26_1615).
(3) 3-Deoxy-D-manno-octulosonate 8-phosphate => 3-Deoxy-D-manno-octulosonate. Reaction R03350. No gene is listed for this step.
(4) 3-Deoxy-D-manno-octulosonate => CMP-3-deoxy-D-manno-octulosonate. CTP + 3-Deoxy-D-manno-octulosonate <=> Diphosphate + CMP-3-deoxy-D-manno-octulosonate (R03351, EC 2.7.7.38). Catalysed by 3-deoxy-manno-octulosonate cytidylyltransferase (CMP-KDO synthetase): kdsB (NT26_4040).

UDP-MurNAc biosynthesis, anhMurNAc => UDP-MurNAc (module M00996, partly present)
(1) 1,6-Anhydro-N-acetyl-beta-muramate => N-Acetylmuramic acid 6-phosphate. ATP + 1,6-Anhydro-N-acetyl-beta-muramate + H2O <=> ADP + N-Acetylmuramic acid 6-phosphate (R12755, EC 2.7.1.170). Catalysed by anhydro-N-acetylmuramic acid kinase: anmK (NT26_1858).
(2) N-Acetylmuramic acid 6-phosphate => N-Acetylmuramate. Reaction R11785. No gene is listed for this step.
(3) N-Acetylmuramate => N-Acetylmuramic acid alpha-1-phosphate. N-Acetylmuramate + ATP <=> N-Acetylmuramic acid alpha-1-phosphate + ADP (R11024, EC 2.7.1.221). Catalysed by N-acetylmuramate 1-kinase: NT26_3857.
(4) N-Acetylmuramic acid alpha-1-phosphate => UDP-N-acetylmuramate. N-Acetylmuramic acid alpha-1-phosphate + UTP <=> UDP-N-acetylmuramate + Diphosphate (R11025, EC 2.7.7.99). Catalysed by N-acetyl-alpha-D-muramate 1-phosphate uridylyltransferase: NT26_3856.

UDP-Xyl/L-Ara biosynthesis, UDP-Glc => UDP-Xyl => UDP-L-Ala (module M00997, partly present)
(1) UDP-glucose => UDP-glucuronate. UDP-glucose + H2O + 2 NAD+ <=> UDP-glucuronate + 2 NADH + 2 H+ (R00286, EC 1.1.1.22). Catalysed by UDPglucose 6-dehydrogenase: rkpK (NT26_0732).
(2) UDP-glucuronate => UDP-D-xylose. UDP-glucuronate <=> UDP-D-xylose + CO2 (R01384, EC 4.1.1.35). Catalysed by UDP-glucuronate decarboxylase: NT26_0733.
(3) UDP-D-xylose <=> UDP-L-arabinose. Reaction R01473. No gene is listed for this step.

GDP-Man biosynthesis, Man => GDP-Man (module M01015, partly present)
(1) D-Mannose => D-Mannose 6-phosphate. Reaction R01326. No gene is listed for this step.
(2) D-Mannose 6-phosphate <=> D-Mannose 1-phosphate (R01818, EC 5.4.2.8). Catalysed by phosphomannomutase: noeK (NT26_0298).
(3) D-Mannose 1-phosphate => GDP-mannose. GTP + D-Mannose 1-phosphate <=> Diphosphate + GDP-mannose (R00885, EC 2.7.7.13). Catalysed by mannose-1-phosphate guanylyltransferase: noeJ (NT26_2748).

Further reactions
CDP-3,6-dideoxy-D-glucose <=> CDP-3,6-dideoxy-D-mannose (R04266, EC 5.1.3.10). Catalysed by CDP-paratose 2-epimerase: NT26_1836.
2,4-Diacetamido-2,4,6-trideoxy-D-mannopyranose => N,N'-Diacetyllegionaminate. 2,4-Diacetamido-2,4,6-trideoxy-D-mannopyranose + Phosphoenolpyruvate + H2O <=> N,N'-Diacetyllegionaminate + Orthophosphate (R10304, EC 2.5.1.101). Catalysed by N,N'-diacetyllegionaminate synthase: neuB (NT26_3141).
UDP-glucose <=> UDP-alpha-D-galactose (R00291, EC 5.1.3.2). Catalysed by UDP-glucose 4-epimerase: exoB (NT26_0145), NT26_2663, exoB (NT26_2998).
D-Glucose 1-phosphate => ADP-glucose. ATP + D-Glucose 1-phosphate <=> Diphosphate + ADP-glucose (R00948, EC 2.7.7.27). Catalysed by glucose-1-phosphate adenylyltransferase: glgC (NT26_2752).
dTDP-6-deoxy-beta-L-talose <=> dTDP-L-rhamnose (R10279, EC 5.1.3.25). Catalysed by dTDP-L-rhamnose 4-epimerase: NT26_1837.
alpha-D-Glucose 6-phosphate <=> D-Fructose 6-phosphate (R13199, EC 5.3.1.9). Catalysed by glucose-6-phosphate isomerase: pgi (NT26_0063).
UDP-glucose => UDP-6-sulfoquinovose. UDP-glucose + Sulfite <=> UDP-6-sulfoquinovose + H2O (R05775, EC 3.13.1.1). Catalysed by UDP-sulfoquinovose synthase: SQD (NT26_2661).
N-Acetyl-D-glucosamine => N-Acetyl-alpha-D-glucosamine 1-phosphate. N-Acetyl-D-glucosamine + ATP <=> N-Acetyl-alpha-D-glucosamine 1-phosphate + ADP (R08968, EC 2.7.1.162, 2.7.1.-). Catalysed by N-acetylmuramate 1-kinase: NT26_3857.
D-Fructose => D-Fructose 6-phosphate. ATP + D-Fructose <=> ADP + D-Fructose 6-phosphate (R00760, EC 2.7.1.4). Catalysed by fructokinase: frk (NT26_0062).

Modules complete in this genome
UDP-Glc biosynthesis, Glc => UDP-Glc (M00549)
dTDP-L-Rha biosynthesis, Glc-1P => dTDP-L-Rha (M00793)
UDP-L-FucNAc biosynthesis, UDP-GlcNAc => UDP-L-FucNAc (M00923)
UDP-GlcNAc biosynthesis, prokaryotes, Fru-6P => UDP-GlcNAc (M00909)
UDP-MurNAc biosynthesis, Fru-6P => UDP-MurNAc (M00995)
